One subsystem of Mycobacterium tuberculosis H37Rv.seed (wupeng1998/PEAR), a genome-scale metabolic model of Mycobacterium tuberculosis: 5 reactions and 5 genes.
The model file names no subsystems; reactions are grouped by the subsystem or pathway that their identifiers have in BiGG, VMH, KEGG or MetaCyc, so a group may be only a fragment of its pathway.

reaction | equation | compartment | EC | gene rule | PMID
sn-Glycero-3-phosphocholine glycerophosphohydrolase | H2O + Glycerophosphocholine → H+ + Glycerol-3-phosphate + Choline | cytosol | 3.1.4.2, 3.1.4.46 | NP_216793.1 or NP_214831.1 or NP_218359.1 | -
sn-Glycerol-3-phosphate:NADP+ 2-oxidoreductase | NADP + Glycerol-3-phosphate ⇌ NADPH + H+ + Glycerone-phosphate | cytosol | 1.1.1.94 | NP_217498.1 or NP_215078.1 | -
sn-Glycerol-3-phosphate:NAD+ 2-oxidoreductase | NAD + Glycerol-3-phosphate ⇌ NADH + H+ + Glycerone-phosphate | cytosol | 1.1.1.8, 1.1.1.94 | NP_217498.1 or NP_215078.1 | -
CTP:sn-glycerol-3-phosphate cytidylyltransferase | CTP + Glycerol-3-phosphate → PPi + CDPglycerol | cytosol | 2.7.7.39 | - | -
sn-Glycero-3-phosphoethanolamine glycerophosphohydrolase | H2O + Glycerophosphoethanolamine → H+ + Glycerol-3-phosphate + Aminoethanol | cytosol | 3.1.4.2, 3.1.4.46 | NP_216793.1 or NP_214831.1 or NP_218359.1 | -

Subsystem: Glycerophospholipid metabolism